One subsystem of PSTv1 (gregmedlock/psy_recon), a genome-scale metabolic model of an organism or community that the file does not name: 35 reactions and 29 genes.
The model file names no subsystems; reactions are grouped by the subsystem or pathway that their identifiers have in BiGG, VMH, KEGG or MetaCyc, so a group may be only a fragment of its pathway.

1. trehalose transport via PEP:Pyr PTS
   TRHL [extracellular space] + Phosphoenolpyruvate [cytosol] <-> Trehalose 6-phosphate [cytosol] + Pyruvate [cytosol]
   Genes: unknown gene and PSPTO_0954 and unknown genes

2. D-glucose transport via PEP:Pyr PTS
   D-Glucose [extracellular space] + Phosphoenolpyruvate [cytosol] <-> D-glucose-6-phosphate [cytosol] + Pyruvate [cytosol]
   Genes: PSPTO_0954

3. N-Acetyl-D-glucosamine transport via PEP:Pyr PTS
   N-Acetyl-D-glucosamine [extracellular space] + Phosphoenolpyruvate [cytosol] <-> N-Acetyl-D-glucosamine 6-phosphate [cytosol] + Pyruvate [cytosol]
   Genes: PSPTO_0954 and unknown gene

4. D-fructose transport via PEP:Pyr PTS
   D-Fructose [extracellular space] + Phosphoenolpyruvate [cytosol] <-> Pyruvate [cytosol] + D-fructose-1-phosphate [cytosol]
   Genes: PSPTO_0954 and PSPTO_0956

5. maltose transport via PEP:Pyr PTS
   Maltose [extracellular space] + Phosphoenolpyruvate [cytosol] <-> maltose-6-phosphate [cytosol] + Pyruvate [cytosol]
   Genes: PSPTO_0890

6. D-mannose transport via PEP:Pyr PTS
   D-Mannose [extracellular space] + Phosphoenolpyruvate [cytosol] <-> D-mannose-6-phosphate [cytosol] + Pyruvate [cytosol]
   Genes: unknown genes and PSPTO_0954 and unknown genes

7. mannitol transport via PEP:Pyr PTS
   D-Mannitol [extracellular space] + Phosphoenolpyruvate [cytosol] <-> D-mannitol-1-phosphate [cytosol] + Pyruvate [cytosol]
   Genes: unknown gene and PSPTO_0954 and unknown genes

8. sucrose transport via PEP:Pyr PTS
   Sucrose [extracellular space] + Phosphoenolpyruvate [cytosol] <-> 6-Phosphosucrose [cytosol] + Pyruvate [cytosol]
   Genes: PSPTO_0890

9. ATP phosphohydrolase (polar-amino-acid-importing), EC 3.6.3.21, 7.4.2.1
   L-Glutamine [extracellular space] + H2O [cytosol] + ATP [cytosol] -> ADP [cytosol] + Phosphate [cytosol] + L-Glutamine [cytosol] + H+ [cytosol]
   Genes: PSPTO_3009

10. ATP phosphohydrolase (polar-amino-acid-importing), EC 3.6.3.21
   L-Histidine [extracellular space] + H2O [cytosol] + ATP [cytosol] -> ADP [cytosol] + Phosphate [cytosol] + H+ [cytosol] + L-Histidine [cytosol]
   Genes: PSPTO_5358 and PSPTO_5359 and PSPTO_5360 and PSPTO_5357

11. Na+/Proline-L symporter
   L-Proline [extracellular space] + Na+ [extracellular space] <-> Na+ [cytosol] + L-Proline [cytosol]
   Genes: PSPTO_5016

12. Proline-specific permease
   H+ [extracellular space] + GABA [extracellular space] <-> H+ [cytosol] + GABA [cytosol]
   Genes: PSPTO_5356

13. D-glucuronate transport via proton symport, reversible, EC 2.A.1.14.-
   Glucuronate [extracellular space] + H+ [extracellular space] <-> Glucuronate [cytosol] + H+ [cytosol]
   Genes: PSPTO_2345

14. Maltose permease MAL31, EC 2.A.56.-.-
   L-Malate [extracellular space] + H+ [extracellular space] <-> H+ [cytosol] + L-Malate [cytosol]
   Genes: PSPTO_4063 or PSPTO_1682

15. L-methionine R-oxide transport via ABC system
   L-methionine R-oxide [extracellular space] + H2O [cytosol] + ATP [cytosol] -> L-methionine R-oxide [cytosol] + ADP [cytosol] + Phosphate [cytosol] + H+ [cytosol]
   Genes: PSPTO_5188

16. phosphate ABC transporter permease protein
   PPi [cytosol] + H+ [cytosol] -> PPi [extracellular space] + H+ [extracellular space]
   Genes: PSPTO_3702

17. Cadmium-translocating P-type ATPase, EC 3.6.3.3, 3.6.3.46, 3.A.3.-.-
   Cd2+ [cytosol] + H2O [cytosol] + ATP [cytosol] -> Cd2+ [extracellular space] + ADP [cytosol] + Phosphate [cytosol] + H+ [cytosol]
   Genes: PSPTO_5279

18. nonpolar-amino-acid-transporting ATPase, EC 3.6.3.22
   L-Methionine [extracellular space] + H2O [cytosol] + ATP [cytosol] -> ADP [cytosol] + Phosphate [cytosol] + L-Methionine [cytosol] + H+ [cytosol]
   Genes: PSPTO_5188

19. cytochrome oxidase bo3 (ubiquinol-8: 2.5 protons)
   0.5 O2 [cytosol] + 2.5 H+ [cytosol] + Ubiquinol-8 [cytosol] -> H2O [cytosol] + 2.5 H+ [extracellular space] + Ubiquinone-8 [cytosol]
   Genes: PSPTO_1327

20. zinc transport via ABC system, EC 3.A.1.15.-, 7.2.2.s
   Zn2+ [extracellular space] + H2O [cytosol] + ATP [cytosol] -> Zn2+ [cytosol] + ADP [cytosol] + Phosphate [cytosol] + H+ [cytosol]
   Genes: PSPTO_5265

21. ATP phosphohydrolase (taurine-importing), EC 3.6.3.36, 3.A.1.17.-
   Taurine [extracellular space] + H2O [cytosol] + ATP [cytosol] -> Taurine [cytosol] + ADP [cytosol] + Phosphate [cytosol] + H+ [cytosol]
   Genes: PSPTO_5320

22. spermidine transport via ABC system, EC 3.6.3.31
   Spermidine [extracellular space] + H2O [cytosol] + ATP [cytosol] -> ADP [cytosol] + Phosphate [cytosol] + H+ [cytosol] + Spermidine [cytosol]
   Genes: PSPTO_3881

23. D-methionine transport via ABC system, EC 7.4.2.j
   D-Methionine [extracellular space] + H2O [cytosol] + ATP [cytosol] -> D-Methionine [cytosol] + ADP [cytosol] + Phosphate [cytosol] + H+ [cytosol]
   Genes: PSPTO_5188

24. putrescine transport via ABC system, EC 3.6.3.31
   Putrescine [extracellular space] + H2O [cytosol] + ATP [cytosol] -> ADP [cytosol] + Phosphate [cytosol] + H+ [cytosol] + Putrescine [cytosol]
   Genes: PSPTO_5302

25. NADH dehydrogenase (ubiquinone-8 & 3.5 protons), EC 1.6.5.3
   NADH [cytosol] + 4.5 H+ [cytosol] + Ubiquinone-8 [cytosol] <-> NAD [cytosol] + 3.5 H+ [extracellular space] + Ubiquinol-8 [cytosol]
   Genes: PSPTO_3367

26. ATP phosphohydrolase (disaccharide-importing), EC 3.6.3.18
   Amylotriose [extracellular space] + H2O [cytosol] + ATP [cytosol] -> Amylotriose [cytosol] + ADP [cytosol] + Phosphate [cytosol] + H+ [cytosol]
   Genes: PSPTO_2706

27. D-galacturonate transport via proton symport, reversible, EC 2.A.1.14.-
   D-Galacturonate [extracellular space] + H+ [extracellular space] <-> H+ [cytosol] + D-Galacturonate [cytosol]
   Genes: PSPTO_2345

28. sulfate-transporting ATPase, EC 3.6.3.25
   Sulfate [extracellular space] + H2O [cytosol] + ATP [cytosol] -> Sulfate [cytosol] + ADP [cytosol] + Phosphate [cytosol] + H+ [cytosol]
   Genes: PSPTO_0310

29. cobalt transport in/out via permease (no H+)
   Co2+ [cytosol] <-> Co2+ [extracellular space]
   Genes: PSPTO_4807

30. L-methionine S-oxide transport via ABC system
   L-Methionine S-oxide [extracellular space] + H2O [cytosol] + ATP [cytosol] -> L-Methionine S-oxide [cytosol] + ADP [cytosol] + Phosphate [cytosol] + H+ [cytosol]
   Genes: PSPTO_5188

31. ethanolamine transport in/out via proton symport, EC 2.A.3.5.-
   Aminoethanol [extracellular space] + H+ [extracellular space] <-> Aminoethanol [cytosol] + H+ [cytosol]
   Genes: PSPTO_2026

32. magnesium transport in/out via permease (no H+), EC 1.A.35.-.-
   Mg [cytosol] <-> Mg [extracellular space]
   Genes: PSPTO_1846

33. thiosulfate transport via ABC system, EC 3.6.3.25, 7.3.2.d
   H2S2O3 [extracellular space] + H2O [cytosol] + ATP [cytosol] -> ADP [cytosol] + Phosphate [cytosol] + H+ [cytosol] + H2S2O3 [cytosol]
   Genes: PSPTO_0310

34. PHEt6, EC 2.A.3.1.-
   L-Phenylalanine [extracellular space] + H+ [extracellular space] <-> L-Phenylalanine [cytosol] + H+ [cytosol]
   Genes: PSPTO_1817

35. nonpolar-amino-acid-transporting ATPase, EC 3.6.3.22
   L-Isoleucine [extracellular space] + H2O [cytosol] + ATP [cytosol] -> ADP [cytosol] + Phosphate [cytosol] + H+ [cytosol] + L-Isoleucine [cytosol]
   Genes: PSPTO_4918

Subsystem: Transport